metaCyc (sthiele/pyasp): glucose degradation (oxidative)
Organism: an organism or community that the file does not name
5 reactions.
The model file names no subsystems; reactions are grouped by the subsystem or pathway that their identifiers have in BiGG, VMH, KEGG or MetaCyc, so a group may be only a fragment of its pathway.

- a ubiquinone: C14H17O4R [CCO-CYTOSOL] + beta-D-glucose: C6H12O6 [CCO-PERI-BAC] ⇌ a ubiquinol: C14H19O4R [CCO-CYTOSOL] + D-glucono-1,5-lactone: C6H10O6 [CCO-PERI-BAC]. D-glucose:ubiquinone oxidoreductase, no gene assigned.
- beta-D-glucose: C6H12O6 + a ubiquinone: C14H17O4R ⇌ D-glucono-1,5-lactone: C6H10O6 + a ubiquinol: C14H19O4R in the CCO-PERI-BAC. D-glucose:ubiquinone oxidoreductase, no gene assigned.
- D-glucono-1,5-lactone: C6H10O6 + H2O: H2O ⇌ H+: H + D-gluconate: C6H11O7 in the CCO-CYTOSOL. D-Glucono-1,5-lactone lactonohydrolase, no gene assigned.
- an oxidized electron acceptor: + D-gluconate: C6H11O7 ⇌ 2-keto-L-gluconate: C6H9O7 + a reduced electron acceptor: H2an oxidized electron acceptor in the CCO-CYTOSOL. 2-ketogluconate reductase, no gene assigned.
- 2-keto-L-gluconate: C6H9O7 + ATP: C10H13N5O13P3 ⇌ 2 H+: H + 6-phospho-2-dehydro-D-gluconate: C6H8O10P + ADP: C10H12N5O10P2 in the CCO-CYTOSOL. ATP:2-dehydro-D-gluconate 6-phosphate, no gene assigned.